tsampler (dmccloskey/thermodynamics): Glycerophospholipid Metabolism
Organism: Escherichia coli str. K-12 substr. MG1655
12 reactions and 2 genes.

1. cardiolipin synthase (periplasmic, n-C16:0) (CLPNS160pp)
   2 Phosphatidylglycerol (dihexadecanoyl, n-C16:0) [periplasm] -> cardiolipin (tetrahexadecanoyl, n-C16:0) [periplasm] + Glycerol [periplasm] + CLPNS160pp_plus
   Genes: clsB or clsA

2. cardiolipin synthase (periplasmic, n-C16:1) (CLPNS161pp)
   2 Phosphatidylglycerol (dihexadec-9-enoyl, n-C16:1) [periplasm] -> cardiolipin (tetrahexadec-9-enoyl, n-C16:1) [periplasm] + Glycerol [periplasm] + CLPNS161pp_plus
   Genes: clsA or clsB

3. cardiolipin synthase (periplasmic, n-C18:1) (CLPNS181pp)
   2 Phosphatidylglycerol (dioctadec-11-enoyl, n-C18:1) [periplasm] -> cardiolipin (tetraoctadec-11-enoyl, n-C18:1) [periplasm] + Glycerol [periplasm] + CLPNS181pp_plus
   Genes: clsB or clsA

4. GLYCPHOSPHOLIPID_4
   CTP [cytosol] + H+ [cytosol] + Glycerol 3-phosphate [cytosol] + 2 cis-hexadec-9-enoyl-[acyl-carrier protein] (n-C16:1) [cytosol] -> Diphosphate [cytosol] + 2 acyl carrier protein [cytosol] + CDP-1,2-dihexadec-9-enoylglycerol [cytosol] + GLYCPHOSPHOLIPID_4_plus

5. GLYCPHOSPHOLIPID_9
   H2O [cytosol] + Glycerol 3-phosphate [cytosol] + CDP-1,2-dihexadec-9-enoylglycerol [cytosol] -> Phosphatidylglycerol (dihexadec-9-enoyl, n-C16:1) [cytosol] + Phosphate [cytosol] + H+ [cytosol] + CMP [cytosol] + GLYCPHOSPHOLIPID_9_plus

6. GLYCPHOSPHOLIPID_6
   L-Serine [cytosol] + CDP-1,2-dihexadec-9-enoylglycerol [cytosol] -> phosphatidylethanolamine (dihexadec-9enoyl, n-C16:1) [cytosol] + CO2 [cytosol] + CMP [cytosol] + GLYCPHOSPHOLIPID_6_plus

7. GLYCPHOSPHOLIPID_1
   CTP [cytosol] + H+ [cytosol] + Glycerol 3-phosphate [cytosol] + 2 cis-octadec-11-enoyl-[acyl-carrier protein] (n-C18:1) [cytosol] -> Diphosphate [cytosol] + 2 acyl carrier protein [cytosol] + CDP-1,2-dioctadec-11-enoylglycerol [cytosol] + GLYCPHOSPHOLIPID_1_plus

8. GLYCPHOSPHOLIPID_2
   L-Serine [cytosol] + CDP-1,2-dioctadec-11-enoylglycerol [cytosol] -> phosphatidylethanolamine (dioctadec-11-enoyl, n-C18:1) [cytosol] + CO2 [cytosol] + CMP [cytosol] + GLYCPHOSPHOLIPID_2_plus

9. GLYCPHOSPHOLIPID_5
   H2O [cytosol] + Glycerol 3-phosphate [cytosol] + CDP-1,2-dioctadec-11-enoylglycerol [cytosol] -> Phosphatidylglycerol (dioctadec-11-enoyl, n-C18:1) [cytosol] + Phosphate [cytosol] + H+ [cytosol] + CMP [cytosol] + GLYCPHOSPHOLIPID_5_plus

10. GLYCPHOSPHOLIPID_8
   CTP [cytosol] + H+ [cytosol] + Glycerol 3-phosphate [cytosol] + 2 Palmitoyl-ACP (n-C16:0ACP) [cytosol] -> Diphosphate [cytosol] + 2 acyl carrier protein [cytosol] + CDP-1,2-dihexadecanoylglycerol [cytosol] + GLYCPHOSPHOLIPID_8_plus

11. GLYCPHOSPHOLIPID_7
   L-Serine [cytosol] + CDP-1,2-dihexadecanoylglycerol [cytosol] -> phosphatidylethanolamine (dihexadecanoyl, n-C16:0) [cytosol] + CO2 [cytosol] + CMP [cytosol] + GLYCPHOSPHOLIPID_7_plus

12. GLYCPHOSPHOLIPID_3
   H2O [cytosol] + Glycerol 3-phosphate [cytosol] + CDP-1,2-dihexadecanoylglycerol [cytosol] -> Phosphatidylglycerol (dihexadecanoyl, n-C16:0) [cytosol] + Phosphate [cytosol] + H+ [cytosol] + CMP [cytosol] + GLYCPHOSPHOLIPID_3_plus